iECW_1372 (Elkiscoming/network-science): Cofactor and Prosthetic Group Biosynthesis (part 2 of 2)
Organism: an organism or community that the file does not name
228 reactions and 190 genes.

- 4 H+ + Uroporphyrinogen III → 4 CO2 + Coproporphyrinogen III in the cytosol. Uroporphyrinogen decarboxylase (uroporphyrinogen III) (EC 4.1.1.37), encoded by hemE [ECW_m4356].
- O2 + Coproporphyrinogen III + 2 H+ → 2 H2O + Protoporphyrinogen IX + 2 CO2 in the cytosol. Coproporphyrinogen oxidase (O2 required) (EC 1.3.3.3), encoded by hemF [ECW_m2664].
- Protoporphyrinogen IX + 1.5 O2 → Protoporphyrin + 3 H2O in the cytosol. Protoporphyrinogen oxidase (aerobic) (EC 1.3.3.4), encoded by hemG [ECW_m4150].
- 3 Fumarate + Protoporphyrinogen IX → Protoporphyrin + 3 Succinate in the cytosol. Protoporphyrinogen oxidase (anaerobic) (EC 1.3.3.4), encoded by hemG [ECW_m4150].
- Coproporphyrinogen III + 2 S-Adenosyl-L-methionine → Protoporphyrinogen IX + 2 5'-Deoxyadenosine + 2 L-Methionine + 2 CO2 in the cytosol. Oxygen Independent coproporphyrinogen-III oxidase (EC 1.3.98.3, 1.3.99.22), encoded by hemN [ECW_m4169].
- L-Glutamate + 2-Oxo-3-hydroxy-4-phosphobutanoate ⇌ 2-Oxoglutarate + O-Phospho-4-hydroxy-L-threonine in the cytosol. O-Phospho-4-hydroxy-L-threonine:2-oxoglutarate aminotransferase (EC 2.6.1.52), encoded by serC [ECW_m1017].
- 2-Oxoglutarate + Isochorismate + H+ → CO2 + 2-succinyl-5-enolpyruvyl-6-hydroxy-3-cyclohexene-1-carboxylate in the cytosol. 2-succinyl-5-enolpyruvyl-6-hydroxy-3-cyclohexene-1-carboxylate synthase (EC 2.2.1.9), encoded by menD [ECW_m2456].
- 2-succinyl-5-enolpyruvyl-6-hydroxy-3-cyclohexene-1-carboxylate → Pyruvate + 2-Succinyl-6-hydroxy-2,4-cyclohexadiene-1-carboxylate in the cytosol. 2-succinyl-6-hydroxy-2,4-cyclohexadiene 1-carboxylate synthase (EC 4.2.99.20), encoded by yfbB [ECW_m2455].
- 2-Succinyl-6-hydroxy-2,4-cyclohexadiene-1-carboxylate → O-Succinylbenzoate + H2O in the cytosol. O-succinylbenzoate-CoA synthase (EC 4.2.1.113), encoded by menC [ECW_m2453].
- O-Succinylbenzoate + ATP + CoA → Diphosphate + AMP + O-Succinylbenzoyl-CoA in the cytosol. O-succinylbenzoate-CoA ligase (EC 6.2.1.26), encoded by menE [ECW_m2452].
- O-Succinylbenzoyl-CoA + H+ → H2O + 1,4-dihydroxy-2-napthoyl-CoA in the cytosol. 1,4-dihydroxy-2-napthoyl-CoA synthase, encoded by menB [ECW_m2454].
- H2O + 1,4-dihydroxy-2-napthoyl-CoA → 1,4-Dihydroxy-2-naphthoate + CoA + H+ in the cytosol. 1,4-dihydroxy-2-napthoyl-CoA thioesterase, encoded by ybgC [ECW_m0791].
- O-Succinylbenzoyl-CoA → 1,4-Dihydroxy-2-naphthoate + CoA in the cytosol. Naphthoate synthase (EC 4.1.3.36), encoded by yaiL [ECW_m0432].
- H2O + O-Phospho-4-hydroxy-L-threonine → Phosphate + 4-Hydroxy-L-threonine in the cytosol. 4-Hydroxy-L-threonine synthase (EC 4.2.3, 4.2.3.1), encoded by thrC [ECW_m0004].
- 4-Hydroxy-L-threonine + ATP → O-Phospho-4-hydroxy-L-threonine + ADP + H+ in the cytosol. 4-Hydroxy-L-threonine kinase (EC 2.7.1), encoded by thrB [ECW_m0003].
- H2O + NAD+ + 5-amino-1-(5-phospho-D-ribosyl)imidazole → 2 Formate + 4-Amino-2-methyl-5-phosphomethylpyrimidine + 3 H+ + NADH in the cytosol. 4-amino-2-methyl-5-phosphomethylpyrimidine synthetase, encoded by thiC [ECW_m4352].
- 4-Amino-2-methyl-5-phosphomethylpyrimidine + ATP → ADP + 2-Methyl-4-amino-5-hydroxymethylpyrimidine diphosphate in the cytosol. Phosphomethylpyrimidine kinase (EC 2.7.4.7), encoded by thiD [ECW_m2304].
- H2O + 2-Methyl-4-amino-5-hydroxymethylpyrimidine diphosphate → 4-Amino-2-methyl-5-phosphomethylpyrimidine + Phosphate + H+ in the cytosol. 2-Methyl-4-amino-5-hydroxymethylpyrimidine diphosphatase, encoded by cof [ECW_m0518] or nudJ [ECW_m1242].
- L-Aspartate + H+ → CO2 + Beta-Alanine in the cytosol. Aspartate 1-decarboxylase (EC 4.1.1.11, 4.1.1.15), encoded by panD [ECW_m0128].
- ATP + Beta-Alanine + (R)-Pantoate → Diphosphate + (R)-Pantothenate + H+ + AMP in the cytosol. Pantothenate synthase (EC 6.3.2.1), encoded by panC [ECW_m0130].
- (R)-Pantothenate + ATP → D-4'-Phosphopantothenate + H+ + ADP in the cytosol. Pantothenate kinase (EC 2.7.1.33), encoded by coaA [ECW_m4332].
- L-Cysteine + D-4'-Phosphopantothenate + CTP → CMP + Diphosphate + N-((R)-4-Phosphopantothenoyl)-L-cysteine + H+ in the cytosol. Phosphopantothenate-cysteine ligase (EC 6.3.2.5), encoded by dfp [ECW_m3915].
- H+ + N-((R)-4-Phosphopantothenoyl)-L-cysteine → Pantetheine 4'-phosphate + CO2 in the cytosol. Phosphopantothenoylcysteine decarboxylase (EC 4.1.1.36), encoded by dfp [ECW_m3915].
- Pantetheine 4'-phosphate + H+ + ATP → Dephospho-CoA + Diphosphate in the cytosol. Pantetheine-phosphate adenylyltransferase (EC 2.7.7.3), encoded by coaD [ECW_m3910].
- Dephospho-CoA + ATP → CoA + H+ + ADP in the cytosol. Dephospho-CoA kinase (EC 2.7.1.24), encoded by coaE [ECW_m0101].
- Dephospho-CoA + ATP → 2'-(5''-triphosphoribosyl)-3'-dephospho-CoA + Adenine in the cytosol. Triphosphoribosyl-dephospho-CoA synthase (EC 2.4.2.52), encoded by citG [ECW_m0668].
- L-Aspartate + Ubiquinone-8 → Ubiquinol-8 + Iminoaspartate + H+ in the cytosol. L-aspartate oxidase, encoded by nadB [ECW_m2803].
- Dihydroxyacetone phosphate + Iminoaspartate → 2 H2O + Phosphate + Quinolinate in the cytosol. Quinolinate synthase (EC 2.5.1.72), encoded by nadA [ECW_m0805].
- Quinolinate + 2 H+ + 5-Phospho-alpha-D-ribose 1-diphosphate → Nicotinate D-ribonucleotide + Diphosphate + CO2 in the cytosol. Nicotinate-nucleotide diphosphorylase (carboxylating) (EC 2.4.2.19), encoded by nadC [ECW_m0106].
- Nicotinate D-ribonucleotide + 5,6-Dimethylbenzimidazole → N1-(5-Phospho-alpha-D-ribosyl)-5,6-dimethylbenzimidazole + H+ + Nicotinate in the cytosol. Nicotinate-nucleotide dimethylbenzimidazole phosphoribosyltransferase (EC 2.4.2.21), encoded by cobT [ECW_m2163].
- N1-(5-Phospho-alpha-D-ribosyl)-5,6-dimethylbenzimidazole + H2O → Phosphate + N1-(alpha-D-ribosyl)-5,6-dimethylbenzimidazole in the cytosol. Alpha-ribazole 5-phosphate phosphatase (EC 3.1.3.73), encoded by cobC [ECW_m0692].
- N1-(alpha-D-ribosyl)-5,6-dimethylbenzimidazole + Adenosine-GDP-cobinamide → Adenosylcobalamin + GMP + H+ in the cytosol. Adenosylcobalamin 5'-phosphate synthase (EC 2.7.8.26), encoded by cobS [ECW_m2164].
- Cob(I)alamin + H+ + ATP ⇌ Inorganic triphosphate + Adenosylcobalamin in the cytosol. Cob(I)alamin adenosyltransferase (EC 2.5.1.17), encoded by btuR [ECW_m1361].
- Cobinamide + H+ + ATP ⇌ Inorganic triphosphate + Adenosyl cobinamide in the cytosol. Cobinamide adenyltransferase (EC 2.5.1.17), encoded by btuR [ECW_m1361].
- Adenosyl cobinamide + ATP → Adenosyl cobinamide phosphate + H+ + ADP in the cytosol. Adenosyl cobinamide kinase (EC 2.7.1.156), encoded by cobU [ECW_m2165].
- Adenosyl cobinamide phosphate + GTP + H+ → Diphosphate + Adenosine-GDP-cobinamide in the cytosol. Adenosyl cobinamide phosphate guanyltransferase (EC 2.7.7.62), encoded by cobU [ECW_m2165].
- N1-(5-Phospho-alpha-D-ribosyl)-5,6-dimethylbenzimidazole + Adenosine-GDP-cobinamide → GMP + H+ + Adenosylcobalamin-phosphate in the cytosol. Adenosylcobalamin phosphate synthase, encoded by yjeM [ECW_m4520].
- H2O [periplasm] + Adenosylcobalamin-phosphate [cytosol] → Phosphate [periplasm] + Adenosylcobalamin [cytosol]. Adenosylcobalamin phosphate phosphatase, encoded by yggP [ECW_m3191].
- H2O + ATP + Nicotinate + 5-Phospho-alpha-D-ribose 1-diphosphate → Nicotinate D-ribonucleotide + Diphosphate + ADP + Phosphate in the cytosol. Nicotinic acid mononucleotide pyrophosphorylase (EC 6.3.4.21), encoded by pncB [ECW_m1041].
- L-Aspartate + Menaquinone 8 → Iminoaspartate + H+ + Menaquinol 8 in the cytosol. L-aspartate oxidase, encoded by nadB [ECW_m2803].
- L-Aspartate + Fumarate → Succinate + Iminoaspartate + H+ in the cytosol. L-aspartate oxidase (EC 1.5.99), encoded by nadB [ECW_m2803].
- L-Aspartate + O2 → Hydrogen peroxide + Iminoaspartate + H+ in the cytosol. L-aspartate oxidase (EC 1.4.3.16), encoded by nadB [ECW_m2803].
- Chorismate → 4-Hydroxybenzoate + Pyruvate in the cytosol. Chorismate pyruvate lyase (EC 4.1.3.40), encoded by ubiC [ECW_m4405].
- GTP + H2O → Diphosphate + Cyclic pyranopterin monophosphate in the cytosol. Cyclic pyranopterin monophosphate synthase (EC 4.1.99.18), encoded by moaA [ECW_m0837] and moaC [ECW_m0839].
- D-Ribulose 5-phosphate → H+ + Formate + 3,4-dihydroxy-2-butanone 4-phosphate in the cytosol. 3,4-Dihydroxy-2-butanone-4-phosphate synthase (EC 4.1.99.12), encoded by ribB [ECW_m3307].
- 4-(1-D-Ribitylamino)-5-aminouracil + 3,4-dihydroxy-2-butanone 4-phosphate → 2 H2O + 6,7-Dimethyl-8-(1-D-ribityl)lumazine + Phosphate in the cytosol. Riboflavin synthase (EC 2.5.1.78, 2.5.1.9), encoded by ribC [ECW_m1829].
- 2 6,7-Dimethyl-8-(1-D-ribityl)lumazine → 4-(1-D-Ribitylamino)-5-aminouracil + Riboflavin in the cytosol. Riboflavin synthase (EC 2.5.1.9), encoded by ribE [ECW_m0484].
- NADPH + H+ + Riboflavin → Reduced riboflavin + NADP+ in the cytosol. Flavin reductase (EC 1.5.1.30, 1.5.1.41), encoded by fre [ECW_m4144] or (cysI [ECW_m2971] and cysJ [ECW_m2972]).
- NADH + H+ + Riboflavin → Reduced riboflavin + NAD+ in the cytosol. Flavin reductase (NAD) (EC 1.5.1.36, 1.5.1.41), encoded by fre [ECW_m4144].
- Riboflavin + ATP → FMN + ADP + H+ in the cytosol. Riboflavin kinase (EC 2.7.1.26), encoded by ribF [ECW_m0024].
- FMN + H+ + ATP → FAD + Diphosphate in the cytosol. FMN adenylyltransferase (EC 2.7.7.2), encoded by ribF [ECW_m0024].
- NADH + FMN + H+ → Reduced FMN + NAD+ in the cytosol. FMN reductase (EC 1.5.1.-, 1.5.1.36, 1.5.1.39), encoded by ssuE [ECW_m1047] or fre [ECW_m4144].
- NADPH + FMN + H+ → Reduced FMN + NADP+ in the cytosol. FMN reductase (EC 1.5.1.-, 1.5.1.38, 1.5.1.39), encoded by fre [ECW_m4144] or ssuE [ECW_m1047] or (cysI [ECW_m2971] and cysJ [ECW_m2972]).
- H2O + 2,3-dihydroxybenzoylserine → 2,3-Dihydroxybenzoate + L-Serine in the cytosol. 2,3-dihydroxybenzoylserine hydrolase, no gene assigned.
- 2,3-Dihydro-2,3-dihydroxybenzoate + NAD+ ⇌ 2,3-Dihydroxybenzoate + NADH + H+ in the cytosol. 2,3-dihydro-2,3-dihydroxybenzoate dehydrogenase (EC 1.3.1.28), encoded by entA [ECW_m0651].
- 2,3-Dihydroxybenzoate + H+ + ATP → (2,3-Dihydroxybenzoyl)adenylate + Diphosphate in the cytosol. 2,3-dihydroxybenzoate adenylate synthase (EC 2.7.7.58), encoded by entE [ECW_m0649].
- 3 (2,3-Dihydroxybenzoyl)adenylate + 3 L-seryl-AMP → 6 AMP + 9 H+ + Enterochelin in the cytosol. Enterochelin synthase, encoded by entD [ECW_m0637].
- L-Serine + H+ + ATP ⇌ Diphosphate + L-seryl-AMP in the cytosol. (L-seryl)adenylate synthase, encoded by entF [ECW_m0641].
- 1-deoxy-D-xylulose + ATP → 1-deoxy-D-xylulose 5-phosphate + ADP + H+ in the cytosol. 1-Deoxy-D-xylulose kinase (EC 2.7.1), encoded by xylB [ECW_m3838].
- H2O + D-Erythrose 4-phosphate + NAD+ ⇌ 4-Phospho-D-erythronate + 2 H+ + NADH in the cytosol. Erythrose 4-phosphate dehydrogenase (EC 1.2.1.72), encoded by epd [ECW_m3182] or gapA [ECW_m1948].
- 4-Phospho-D-erythronate + NAD+ ⇌ 2-Oxo-3-hydroxy-4-phosphobutanoate + NADH + H+ in the cytosol. Erythronate 4-phosphate (4per) dehydrogenase (EC 1.1.1.290), encoded by pdxB [ECW_m2509].
- NADH + H+ + FAD → NAD+ + FADH2 in the cytosol. FAD reductase (EC 1.5.1.36, 1.5.1.37, 1.5.1.45), encoded by fre [ECW_m4144].
- NADPH + H+ + FAD → FADH2 + NADP+ in the cytosol. FAD reductase (EC 1.5.1.30, 1.5.1.45), encoded by cysI [ECW_m2971] and cysJ [ECW_m2972].
- GDP + ATP → Guanosine 3',5'-bis(diphosphate) + AMP + H+ in the cytosol. GDP diphosphokinase (EC 2.7.6.5), encoded by relA [ECW_m2993] or spoT [ECW_m3926].
- H2O + Guanosine 3',5'-bis(diphosphate) → Diphosphate + GDP in the cytosol. Guanosine-3',5'-bis(diphosphate) 3'-diphosphatase (EC 3.1.7.2), encoded by spoT [ECW_m3926].
- H2O + Reduced glutathione → Cys-Gly + L-Glutamate in the periplasm. Glutathione hydralase (periplasmic) (EC 3.4.19, 3.4.19.13), encoded by ggt [ECW_m3706].
- H2O + GTP → H+ + Formate + 2-Amino-4-hydroxy-6-(erythro-1,2,3-trihydroxypropyl)dihydropteridine triphosphate in the cytosol. GTP cyclohydrolase I (EC 3.5.4.16), encoded by folE [ECW_m2354].
- H2O + 2-Amino-4-hydroxy-6-(erythro-1,2,3-trihydroxypropyl)dihydropteridine triphosphate → Acetaldehyde + H+ + Inorganic triphosphate + 6-carboxy-5,6,7,8-tetrahydropterin in the cytosol. 6-carboxy-5,6,7,8-tetrahydropterin synthase (EC 4.1.2.50), encoded by sscR [ECW_m2973].
- 6-carboxy-5,6,7,8-tetrahydropterin + H+ → 7-deaza-7-carboxyguanine + Ammonium in the cytosol. 7-deaza-7-carboxyguanine synthase (EC 4.3.99.3), no gene assigned.
- ATP + 7-deaza-7-carboxyguanine + Ammonium → 7-cyano-7-carbaguanine + H2O + Phosphate + H+ + ADP in the cytosol. 7-cyano-7-carbaguanine synthase (EC 6.3.4.20), encoded by queC [ECW_m0516].
- 7-cyano-7-carbaguanine + 2 NADPH + 3 H+ → 7-aminomethyl-7-deazaguanine + 2 NADP+ in the cytosol. 7-cyano-7-deazaguanine reductase (EC 1.7.1.13), encoded by queF [ECW_m3004].
- 2-Amino-4-hydroxy-6-(erythro-1,2,3-trihydroxypropyl)dihydropteridine triphosphate ⇌ Dihydromonapterin-triphosphate in the cytosol. Dihydroneopterin triphosphate 2'-epimerase (EC 5.1.99.), encoded by folX [ECW_m2492].
- H2O + 2-Amino-4-hydroxy-6-(erythro-1,2,3-trihydroxypropyl)dihydropteridine triphosphate → Dihydroneopterin monophosphate + Diphosphate + H+ in the cytosol. Dihydroneopterin triphosphate pyrophosphatase (EC 3.6.1.67), encoded by mutT [ECW_m0098] or nudB [ECW_m2041].
- H2O + Dihydroneopterin monophosphate → Dihydroneopterin + Phosphate in the cytosol. Dihydroneopterin monophosphate dephosphorylase (EC 3.6.1, 3.6.1.-), no gene assigned.
- Dihydroneopterin ⇌ 6-hydroxymethyl dihydropterin + Glycolaldehyde in the cytosol. Dihydroneopterin aldolase reversible (EC 4.1.2.25), encoded by folB [ECW_m3325].
- 6-hydroxymethyl dihydropterin + ATP → 6-hydroxymethyl-dihydropterin pyrophosphate + AMP + H+ in the cytosol. 6-hydroxymethyl-dihydropterin pyrophosphokinase (EC 2.7.6.3), encoded by folK [ECW_m0139].
- Dihydroneopterin ⇌ Dihydromonapterin in the cytosol. Dihydroneopterin epimerase, encoded by folB [ECW_m3325].
- Dihydromonapterin + NADPH + H+ → Tetrahydromonapterin + NADP+ in the cytosol. Dihydromonapterin reductase, encoded by folM [ECW_m1771].
- 3 H2O + GTP → Diphosphate + 2,5-Diamino-6-(ribosylamino)-4-(3H)-pyrimidinone 5'-phosphate + Formate + 2 H+ in the cytosol. GTP cyclohydrolase II (25drapp) (EC 3.5.4.25), encoded by ribA [ECW_m1371].
- 2,5-Diamino-6-(ribosylamino)-4-(3H)-pyrimidinone 5'-phosphate + H2O + H+ → 5-Amino-6-(5'-phosphoribosylamino)uracil + Ammonium in the cytosol. Diaminohydroxyphosphoribosylaminopryrimidine deaminase (25drapp) (EC 3.5.4.26), encoded by ribD [ECW_m0483].
- 5-Amino-6-(5'-phosphoribosylamino)uracil + NADPH + H+ → NADP+ + 5-Amino-6-(5'-phosphoribitylamino)uracil in the cytosol. 5-amino-6-(5-phosphoribosylamino)uracil reductase (EC 1.1.1.193), encoded by ribD [ECW_m0483].
- H2O + 5-Amino-6-(5'-phosphoribitylamino)uracil → 4-(1-D-Ribitylamino)-5-aminouracil + Phosphate in the cytosol. Pyrimidine phosphatase (EC 3.1.3.-, 3.1.3.104), no gene assigned.
- GTP + ATP → Guanosine 3'-diphosphate 5'-triphosphate + H+ + AMP in the cytosol. GTP diphosphokinase (EC 2.7.6.5), encoded by relA [ECW_m2993].
- Guanosine 3'-diphosphate 5'-triphosphate + H2O → Diphosphate + GTP in the cytosol. Guanosine 3'-diphosphate 5'-triphosphate 3'-diphosphatase (EC 3.1.7.2), encoded by spoT [ECW_m3926].
- Guanosine 3'-diphosphate 5'-triphosphate + H2O → Guanosine 3',5'-bis(diphosphate) + Phosphate + H+ in the cytosol. Guanosine-5'-triphosphate,3'-diphosphate diphosphatase (EC 3.6.1.11, 3.6.1.40), encoded by gpp [ECW_m4077].
- 4-Methyl-5-(2-hydroxyethyl)-thiazole + ATP → 4-Methyl-5-(2-phosphoethyl)-thiazole + ADP + H+ in the cytosol. Hydroxyethylthiazole kinase (EC 2.7.1.50), encoded by thiM [ECW_m2305].
- ATP + 4-Amino-5-hydroxymethyl-2-methylpyrimidine → ADP + 4-Amino-2-methyl-5-phosphomethylpyrimidine + H+ in the cytosol. Hydroxymethylpyrimidine kinase (ATP) (EC 2.7.1.49), encoded by thiD [ECW_m2304] or pdxK [ECW_m2647].
- Chorismate ⇌ Isochorismate in the cytosol. Isochorismate synthase (EC 5.4.4.2), encoded by menF [ECW_m2457].
- Isochorismate + H2O → Pyruvate + 2,3-Dihydro-2,3-dihydroxybenzoate in the cytosol. Isochorismatase (EC 3.3.2.1), encoded by entB [ECW_m0650].
- Chorismate → Isochorismate in the cytosol. Isochorismate synthase (EC 5.4.4.2), encoded by entC [ECW_m0648].
- Lipoate + ATP → Diphosphate + Lipoyl-AMP in the cytosol. Lipoate-ATP adenylate transferase (EC 2.7.7.63, 6.3.1.20), encoded by lplA [ECW_m4748].
- Lipoyl-AMP → AMP + Lipoate (protein bound) in the cytosol. Lipoyl-adenylate protein ligase, encoded by lplA [ECW_m4748].
- H+ + Octanoyl-ACP (n-C8:0ACP) → Acyl carrier protein + Octanoate (protein bound) in the cytosol. Lipoyl(octanoyl) transferase, encoded by lipB [ECW_m0684].
- S-Adenosyl-L-methionine + Malonyl-CoA → Malonyl-CoA methyl ester + S-Adenosyl-L-homocysteine in the cytosol. Malonyl-CoA methyltransferase, encoded by bioC [ECW_m0832].
- Malonyl-CoA methyl ester + Malonyl-[acyl-carrier protein] + H+ → 3-Oxo-glutaryl-[acyl-carrier protein] methyl ester + CoA + CO2 in the cytosol. 3-Oxo-glutaryl-[ACP] methyl ester synthase, encoded by fabH [ECW_m1199].
- NADPH + H+ + 3-Oxo-glutaryl-[acyl-carrier protein] methyl ester → 3-Hydroxyglutaryl-[acyl-carrier protein] methyl ester + NADP+ in the cytosol. 3-Oxo-glutaryl-[ACP] methyl ester reductase, encoded by fabG [ECW_m1201].
- 3-Hydroxyglutaryl-[acyl-carrier protein] methyl ester → Enoylglutaryl-[acyl-carrier protein] methyl ester + H2O in the cytosol. 3-Oxo-glutaryl-[ACP] methyl ester dehydratase (EC 4.2.1.59), encoded by fabZ [ECW_m0176].
- Enoylglutaryl-[acyl-carrier protein] methyl ester + NADPH + H+ → NADP+ + Glutaryl-[acyl-carrier protein] methyl ester in the cytosol. Enoylglutaryl-[ACP] methyl ester reductase (EC 1.3.1.10), encoded by fabI [ECW_m1384].
- Glutaryl-[acyl-carrier protein] methyl ester + Malonyl-[acyl-carrier protein] + H+ → Acyl carrier protein + 3-Oxo-pimeloyl-[acyl-carrier protein] methyl ester + CO2 in the cytosol. 3-Oxo-pimeloyl-[ACP] methyl ester synthase, encoded by fabB [ECW_m2512].
- NADPH + H+ + 3-Oxo-pimeloyl-[acyl-carrier protein] methyl ester → 3-Hydroxypimeloyl-[acyl-carrier protein] methyl ester + NADP+ in the cytosol. 3-Oxo-pimeloyl-[ACP] methyl ester reductase, encoded by fabG [ECW_m1201].
- 3-Hydroxypimeloyl-[acyl-carrier protein] methyl ester → Enoylpimeloyl-[acyl-carrier protein] methyl ester + H2O in the cytosol. 3-Oxo-pimeloyl-[ACP] methyl ester dehydratase (EC 4.2.1.59), encoded by fabZ [ECW_m0176].
- Enoylpimeloyl-[acyl-carrier protein] methyl ester + NADPH + H+ → Pimeloyl-[acyl-carrier protein] methyl ester + NADP+ in the cytosol. Enoylpimeloyl-[ACP] methyl ester reductase (EC 1.3.1.10), encoded by fabI [ECW_m1384].
- Pimeloyl-[acyl-carrier protein] methyl ester + H2O → Pimeloyl-[acyl-carrier protein] + Methanol in the cytosol. Pimeloyl-[ACP] methyl ester esterase (EC 3.1.1.85), encoded by bioH [ECW_m3670].
- H2O + 5,10-Methylenetetrahydrofolate + 3-Methyl-2-oxobutanoate → 2-Dehydropantoate + 5,6,7,8-Tetrahydrofolate in the cytosol. 3-methyl-2-oxobutanoate hydroxymethyltransferase (EC 2.1.2.11), encoded by panB [ECW_m0131].
- NADPH + H+ + 2-Dehydropantoate → (R)-Pantoate + NADP+ in the cytosol. 2-dehydropantoate 2-reductase (EC 1.1.1.169), encoded by panE [ECW_m0494] or ilvC [ECW_m4073].
- H2O + NAD+ → NMN + 2 H+ + AMP in the cytosol. NAD diphosphatase (EC 3.6.1.22, 3.6.1.9), encoded by nudC [ECW_m4355] or ligA [ECW_m2640].
- NMN + ATP + H+ → Diphosphate + NAD+ in the cytosol. Nicotinamide-nucleotide adenylyltransferase (EC 2.7.7.1, 2.7.7.18), encoded by nadR [ECW_m4752] or nadD [ECW_m0693].
- H2O + NMN → Nicotinate D-ribonucleotide + Ammonium in the cytosol. Nicotinamide-nucleotide amidase (EC 3.5.1.42), no gene assigned.
- H2O + NMN → Alpha-D-Ribose 5-phosphate + H+ + Nicotinamide in the cytosol. NMN nucleosidase (EC 3.2.2.14), no gene assigned.
- H2O + Nicotinamide → Ammonium + Nicotinate in the cytosol. Nicotinamidase (EC 3.5.1.19), encoded by pncA [ECW_m1937].
- ATP + NAD+ → H+ + NADP+ + ADP in the cytosol. NAD kinase (EC 2.7.1.23), encoded by nadK [ECW_m2842].
- H2O + NAD+ → H+ + ADPribose + Nicotinamide in the cytosol. NAD nucleosidase (EC 3.2.2.5, 3.2.2.6, 3.5.1.-), no gene assigned.
- H2O + NADP+ → Phosphate + NAD+ in the cytosol. NADP phosphatase (EC 3.1.3.-, 3.1.3.1, 3.1.3.2), no gene assigned.
- Deamino-NAD+ + ATP + Ammonium → Diphosphate + AMP + NAD+ + H+ in the cytosol. NAD synthase (nh3) (EC 6.3.1.5, 6.3.5.1), encoded by nadE [ECW_m1909].
- ATP + Octanoate (n-C8:0) + H+ → Diphosphate + AMP + Octanoate (protein bound) in the cytosol. Octanoate non-lipoylated apo domain ligase, encoded by lplA [ECW_m4748].
- Thiamin + ATP → H+ + ADP + Thiamin monophosphate in the cytosol. Thiamine kinase (EC 2.7.1.89), encoded by thiK [ECW_m1214].
- NADPH + L-Tyrosine + S-Adenosyl-L-methionine → NADP+ + 5'-Deoxyadenosine + Dehydroglycine + H+ + L-Methionine + P-Cresol in the cytosol. Tyrosine lyase (EC 4.1.99.19), encoded by thiG [ECW_m4348].
- D-biotin d-sulfoxide + H+ + NADH → H2O + Biotin + NAD+ in the cytosol. Biotin sulfoxide reductase, encoded by moaC [ECW_m0839].
- H2O + NMN → N Ribosylnicotinamide + Phosphate in the extracellular space. Nmn hydrolysis (EC 3.1.3.-, 3.1.3.5), encoded by cysI [ECW_m2971].
- N Ribosylnicotinamide + ATP → NMN + ADP + H+ in the cytosol. Ribosylnicotinamide kinase (EC 2.7.1.22), encoded by aes [ECW_m0548].
- NADPH + D-biotin d-sulfoxide + H+ → H2O + Biotin + NADP+ in the cytosol. Biotin sulfoxide reductase (EC 1.-.-.-), encoded by moaC [ECW_m0839].